One subsystem of AGORA2 Klebsiella pneumoniae VAKPC276, a genome-scale metabolic model of Klebsiella pneumoniae VAKPC276, version 2.01: 8 reactions and 15 genes.
Reactions are grouped by the subsystem they have in other AGORA2 strains.

1. L-ascorbate 6-phosphate lactonase, EC 3.1.1.-
   L-ascorbate-6-phosphate + Water -> 3-keto-L-gulonate-6-phosphate + proton  (cytoplasm)
   Genes: HK39_RS06430

2. 2,5-diketo-D-gluconate reductase (NADPH)
   2,5-diketo-D-gluconate + proton + Nicotinamide adenine dinucleotide phosphate - reduced <-> 5-Dehydro-D-gluconate + Nicotinamide adenine dinucleotide phosphate  (cytoplasm)
   Genes: WP_002908285.1 or WP_002908287.1

3. galactarate dehydratase, EC 4.2.1.42
   D-Galactarate -> 5-Dehydro-4-deoxy-D-glucarate + Water  (cytoplasm)
   Genes: HK39_RS12890 or HK39_RS17845 or HK39_RS06695 or WP_002883303.1

4. 5-dehydro-4-deoxyglucarate aldolase, EC 4.1.2.20
   5-Dehydro-4-deoxy-D-glucarate -> 2-Hydroxy-3-oxopropanoate + Pyruvate  (cytoplasm)
   Genes: HK39_RS12875

5. 2-dehydro-3-deoxyglucarate aldolase (EC 4.1.2.20)
   2-Hydroxy-3-oxopropanoate + Pyruvate <-> 2-Dehydro-3-deoxy-D-glucarate  (cytoplasm)
   Genes: HK39_RS12875

6. glucarate dehydratase, EC 4.2.1.40
   D-glucarate(2-) -> 5-Dehydro-4-deoxy-D-glucarate + Water  (cytoplasm)
   Genes: WP_002915223.1 or WP_002915224.1 or HK39_RS08545 or WP_002886970.1 or WP_002892496.1

7. D-glucarate hydro-lyase, EC 4.2.1.40
   D-glucarate(2-) -> 2-Dehydro-3-deoxy-D-glucarate + Water  (cytoplasm)
   Genes: HK39_RS08545 or WP_002915223.1 or WP_002915224.1 or WP_002886970.1 or WP_002892496.1

8. L-Gulono-1,4-lactone lactonohydrolase
   L-gulono-1,4-lactone + Water <-> L-gulonate + proton  (cytoplasm)
   Genes: WP_002889433.1 or WP_002910438.1

Genes: HK39_RS12875, HK39_RS06430, WP_002908285.1, WP_002908287.1, HK39_RS12890, HK39_RS17845, HK39_RS06695, WP_002883303.1, WP_002915223.1, WP_002915224.1, HK39_RS08545, WP_002886970.1, WP_002892496.1, WP_002889433.1, WP_002910438.1

Subsystem: Ascorbate and aldarate metabolism